pentosephosphatepathway(non-oxidativebranch) in an organism or community that the file does not name
Subsystem of PlantCoreMetabolism v2.0.0 (cropsinsilico/tissue-specific-FBA-models), a genome-scale metabolic model of an organism or community that the file does not name. It holds 6 reactions.

- RIBULOSE-5P <=> XYLULOSE-5-PHOSPHATE in the cytoplasm. RIBULP3EPIM-RXN:ribulose phosphate 3-epimerase (EC 5.1.3.1), no gene assigned.
- Glyceraldehyde3-phosphate + D-SEDOHEPTULOSE-7-P <=> RIBOSE_5P + XYLULOSE-5-PHOSPHATE in the plastid. 1TRANSKETO-RXN:Transketolase (EC 2.2.1.1), no gene assigned.
- RIBOSE_5P <=> RIBULOSE-5P in the plastid. RIB5PISOM-RXN:Ribose 5-phosphate epimerase (EC 5.3.1.6), no gene assigned.
- RIBULOSE-5P <=> XYLULOSE-5-PHOSPHATE in the plastid. RIBULP3EPIM-RXN:ribulose phosphate 3-epimerase (EC 5.1.3.1), no gene assigned.
- ERYTHROSE-4P + XYLULOSE-5-PHOSPHATE <=> FRUCTOSE-6P + Glyceraldehyde3-phosphate in the plastid. 2TRANSKETO-RXN:Transketolase (EC 2.2.1.1), no gene assigned.
- Glyceraldehyde3-phosphate + D-SEDOHEPTULOSE-7-P <=> ERYTHROSE-4P + FRUCTOSE-6P in the plastid. TRANSALDOL-RXN:Transaldolase (EC 2.2.1.2), no gene assigned.